AGORA2 Escherichia coli PA3: Purine catabolism
Organism: Escherichia coli PA3
14 reactions and 15 genes.

1. 5aizc decarboxylase, EC 4.1.1.21
   5-amino-1-(5-phospho-D-ribosyl)imidazole-4-carboxylate + H+ → 5-amino-1-(5-phospho-D-ribosyl)imidazole + CO2  (cytosol)
   Genes: (ECPA3_RS21700 and ECPA3_RS21705) or ECPA3_RS21705 or ECPA3_RS21700
   MetaNetX MNXR81638

2. Adenosine Deaminase, EC 3.5.4.4
   Adenosine + H2O + H+ → Inosine + Ammonium  (cytosol)
   Genes: ECPA3_RS15215
   Rhea 24411; KEGG R01560; MetaNetX MNXR95432

3. Purine-Nucleoside Phosphorylase (Inosine), EC 2.4.2.1, 2.4.2.15
   Inosine + phosphate ⇌ Hypoxanthine + alpha-D-Ribose 1-phosphate  (cytosol)
   Genes: ECPA3_RS24550
   Rhea 27649; KEGG R01863; MetaNetX MNXR103347

4. Purine-Nucleoside Phosphorylase (Deoxyinosine), EC 2.4.2.1, 2.4.2.4
   Deoxyinosine + phosphate ⇌ 2-Deoxy-D-ribose 1-phosphate + Hypoxanthine  (cytosol)
   Genes: ECPA3_RS24550
   Rhea 27753; KEGG R02748; MetaNetX MNXR103348

5. Purine-Nucleoside Phosphorylase (Deoxyadenosine), EC 2.4.2.1
   2-deoxyadenosine + phosphate ⇌ 2-Deoxy-D-ribose 1-phosphate + Adenine  (cytosol)
   Genes: ECPA3_RS24550
   Rhea 27745; KEGG R02557; MetaNetX MNXR103344

6. Purine-Nucleoside Phosphorylase (Deoxyguanosine), EC 2.4.2.1, 2.4.2.4
   Deoxyguanosine + phosphate ⇌ 2-Deoxy-D-ribose 1-phosphate + Guanine  (cytosol)
   Genes: ECPA3_RS24550
   Rhea 27741; KEGG R01969; MetaNetX MNXR103346

7. Guanine Deaminase, EC 3.5.4.3
   Guanine + H2O + H+ → Ammonium + Xanthine  (cytosol)
   Genes: ECPA3_RS07695
   Rhea 14668; KEGG R01676; MetaNetX MNXR100464

8. Xanthine phosphoribosyltransferase, reversible, EC 2.4.2.22, 2.4.2.8
   Diphosphate + Xanthosine 5-phosphate ⇌ 5-Phospho-alpha-D-ribose 1-diphosphate + Xanthine  (cytosol)
   Genes: ECPA3_RS23870 or ECPA3_RS23200
   MetaNetX MNXR70076

9. Xanthine:NAD+ Oxidoreductase, EC 1.17.1.4
   H2O + NAD+ + Xanthine → H+ + NADH + Urate  (cytosol)
   Genes: ECPA3_RS22940 or (ECPA3_RS07765 and ECPA3_RS07770 and ECPA3_RS07775)
   MetaNetX MNXR5348

10. Purine-Nucleoside Phosphorylase (Guanosine), EC 2.4.2.1, 2.4.2.15
   Guanosine + phosphate ⇌ Guanine + alpha-D-Ribose 1-phosphate  (cytosol)
   Genes: ECPA3_RS24550
   Rhea 13236; KEGG R02147; MetaNetX MNXR103345

11. adenosine hydrolase, EC 3.2.2.8
   Adenosine + H2O → Adenine + D-ribose  (cytosol)
   Genes: ECPA3_RS24335 or ECPA3_RS11335
   MetaNetX MNXR68287

12. 5-Nucleotidase (IMP), EC 3.1.3.5, 3.1.3.99
   H2O + IMP → Inosine + phosphate  (cytosol)
   Genes: ECPA3_RS21935
   Rhea 27721; KEGG R01126; MetaNetX MNXR102030

13. ureidoglycolate dehydrogenase, EC 1.1.1.154
   NAD+ + (-)-Ureidoglycolate → H+ + NADH + Oxalureate  (cytosol)
   Genes: ECPA3_RS21730
   MetaNetX MNXR5296

14. (S)-urdglyc[c]:nad[c]P+ oxidoreductase, EC 1.1.1.154
   NADP+ + (-)-Ureidoglycolate ⇌ H+ + NADPH + Oxalureate  (cytosol)
   Genes: ECPA3_RS21730
   MetaNetX MNXR6856

Genes: ECPA3_RS21700, ECPA3_RS21705, ECPA3_RS15215, ECPA3_RS24335, ECPA3_RS11335, ECPA3_RS07695, ECPA3_RS21935, ECPA3_RS24550, ECPA3_RS21730, ECPA3_RS23870, ECPA3_RS23200, ECPA3_RS22940, ECPA3_RS07765, ECPA3_RS07770, ECPA3_RS07775